One subsystem of 1196180.3 (emmamglass/PATHGENN), a genome-scale metabolic model of Listeria monocytogenes serotype 1/2a str. 02-5993: 11 reactions and 15 genes.
The model file names no subsystems; reactions are grouped by the subsystem or pathway that their identifiers have in BiGG, VMH, KEGG or MetaCyc, so a group may be only a fragment of its pathway.
Gene identifiers with a prefix, such as eat:EAT1b_2794, appear to be sequence matches in KEGG and can belong to other species.

1. 1D-myo-Inositol 1-phosphate phosphohydrolase, EC 3.1.3.25
   Inositol 1-phosphate + H2O → L-Inositol + Phosphate  (cytosol)
   Genes: eat:EAT1b_2794 or lmn:LM5578_1149

2. 1D-myo-Inositol 4-phosphate phosphohydrolase, EC 3.1.3.25
   Inositol 4-phosphate + H2O → Phosphate + L-Inositol  (cytosol)
   Genes: eat:EAT1b_2794 or lmn:LM5578_1149

3. scyllo-inositol:NADP+ oxidoreductase, EC 1.1.1.-, 1.1.1.371
   scyllo-Inositol + NADP ⇌ NADPH + H+ + 2-Inosose  (cytosol)
   Genes: liv:LIV_1702 or lmn:LM5578_2362 or bco:Bcell_0482 or chit:FW415_06790

4. 2,4,6/3,5-pentahydroxycyclohexanone 2-isomerase, EC 5.3.99.-, 5.3.99.11
   (2R,3R,4S,5S,6R)-2,3,4,5,6-pentahydroxycyclohexanone ⇌ 2-Inosose  (cytosol)
   Genes: bami:KSO_000740

5. 2,4,6/3,5-Pentahydroxycyclohexanone hydro-lyase, EC 4.2.1.44
   2-Inosose → DKDI + H2O  (cytosol)
   Genes: eav:EH197_20120 or lha:LHA_0081

6. Scyllo-Inositol:Nad+ Oxidoreductase, EC 1.1.1.-, 1.1.1.370
   scyllo-Inositol + NAD ⇌ NADH + H+ + 2-Inosose  (cytosol)
   Genes: bkw:BkAM31D_22510

7. ATP:5-dehydro-2-deoxy-D-gluconate 6-phosphotransferase, EC 2.7.1.92
   5-Dehydro-2-deoxy-D-gluconate + ATP ⇌ ADP + H+ + DKHP  (cytosol)
   Genes: lmn:LM5578_0419

8. 2-Deoxy-5-Keto-D-Gluconic Acid 6-Phosphate Dihydroxyacetone Phosphate-Lyase, EC 4.1.2.29
   DKHP ⇌ Glycerone-phosphate + 3-Oxopropanoate  (cytosol)
   Genes: lmo:lmo2556

9. 5-Deoxy-Glucuranate Isomerase, EC 5.3.1.-
   5-Deoxy glucuronic acid ⇌ DKH  (cytosol)
   Genes: lmn:LM5578_0418

10. D-Chiro-Inositol:Nad+ Oxidoreductase, EC 1.1.1.18, 1.1.1.369
   (+)-chiro-inositol + NAD ⇌ (2R,3R,4S,5S,6R)-2,3,4,5,6-pentahydroxycyclohexanone + NADH + H+  (cytosol)
   Genes: rbz:B9057_15570

11. 3D-(3,5/4)-Trihydroxycyclohexane-1,2-Dione Acylhydrolase (Decyclizing), EC 3.7.1.-, 3.7.1.22
   H+ + 5-Deoxy glucuronic acid → H2O + DKDI  (cytosol)
   Genes: lmn:LM5578_0420

Subsystem: Inositol phosphate metabolism